Cell wall biosynthesis in Staphylococcus aureus M0404
Subsystem of AGORA2 Staphylococcus aureus M0404, a genome-scale metabolic model of Staphylococcus aureus M0404, version 2.01. It holds 74 reactions and 32 genes.

reaction | equation | compartment | EC | gene rule | PMID
CDP-glycerol polyglycerophosphate glycerophosphotransferase | N-Acetyl-beta-D-mannosaminyl-1,4-N-acetyl-D- glucosaminyldiphosphoundecaprenol + 45 CDPglycerol <-> 45 CMP + 45 H+ + Prenol-45n teichoic acid | cytosol | - | unknown gene and B962_RS05885 | -
D-alanine-polyphosphoribitol ligase | 45 D-alanine + 45 ATP + Prenol-45n teichoic acid -> 45 AMP + 45 H2O + 45 Diphosphate + Prenol-45n teichoic acid-alanine substituted | cytosol | - | B962_RS07220 and B962_RS07225 and B962_RS07230 and B962_RS07215 | -
Teichoic acid D-alanine substituted export | Peptidoglycan polymer (n-1 subunits) + Prenol-45n teichoic acid-alanine substituted <-> glycerol teichoic acid (n=45), linked, D-ala substituted + Undecaprenyl phosphate | cytosol | - | (B962_RS05875 or B962_RS12340) and (B962_RS12335 or B962_RS05880) | -
UDP-N-acetylglucosamine:undecaprenylphosphate N-acetylglucosamine -1-phosphate transferase | UDP-N-acetyl-alpha-D-glucosamine(2-) + Undecaprenyl phosphate -> UMP + Undecaprenyl diphospho N-acetyl-glucosamine | cytosol | 2.7.8.33 | B962_RS06415 | -
Minor teichoic acid synthesis (n=30) | H2O + 30 UDP-N-acetyl-D-galactosamine(2-) + 30 UDPglucose <-> minor teichoic acid (acetylgalactosamine glucose phosphate, n=30) + 30 UDP + 30 UMP | cytosol | - | - | -
teichuronic acid n=45 unlinked GalNAc-GlcA repeated | 45 UDP-N-acetyl-D-galactosamine(2-) + 45 UDP-D-glucuronate <-> 45 H+ + teichuronic acid (GlcA + GalNac, 45 repeating unit) + 45 UDP + 45 UMP | cytosol | - | unknown genes and B962_RS16940 and unknown genes | -
phospho-N-acetylmuramoyl-pentapeptide-transferase (gamma-glutamate) | UDP-N-acetylmuramoyl-L-alanyl-gamma-D-glutamyl-L-lysyl-D-alanyl-D-alanine + Undecaprenyl phosphate -> Undecaprenyl-diphospho-N-acetylmuramoyl-L-alanyl-gamma-D-glutamyl-L-lysyl-D-alanyl-D-alanine + UMP | cytosol | 2.7.8.13 | B962_RS08450 | -
UDP-N-acetylglucosamine-N-acetylmuramyl-(pentapeptide)pyrophosphoryl-undecaprenol N-acetylglucosamine transferase | Undecaprenyl-diphospho-N-acetylmuramoyl-L-alanyl-gamma-D-glutamyl-L-lysyl-D-alanyl-D-alanine + UDP-N-acetyl-alpha-D-glucosamine(2-) -> H+ + Undecaprenyl-diphospho-N-acetylmuramoyl-(N-acetylglucosamine)-L-alanyl-gamma-D-glutamyl-L-lysyl-D-alanyl-D-alanine + UDP | cytosol | 2.4.1.227 | B962_RS09625 | -
glutamine synthetase (uaaGgla) | ATP + Ammonium + Undecaprenyl-diphospho-N-acetylmuramoyl-(N-acetylglucosamine)-L-alanyl-gamma-D-glutamyl-L-lysyl-D-alanyl-D-alanine -> ADP + H+ + phosphate + Undecaprenyl-diphospho-N-acetylmuramoyl-(N-acetylglucosamine)-L-alanyl-D-isoglutaminyl-L-lysyl-D-alanyl-D-alanine | cytosol | 6.3.1.2 | B962_RS09080 | -
phospho-N-acetylmuramoyl-pentapeptide-transferase (meso-2,6-diaminopimelate) | Undecaprenyl phosphate + UDP-N-acetylmuramoyl-L-alanyl-D-glutamyl-meso-2,6-diaminopimeloyl-D-alanyl-D-alanine -> Undecaprenyl-diphospho-N-acetylmuramoyl-L-alanyl-D-glutamyl-meso-2,6-diaminopimeloyl-D-alanyl-D-alanine + UMP | cytosol | 2.7.8.13 | B962_RS08450 | -
UDP-N-acetylglucosamine-N-acetylmuramyl-(pentapeptide)pyrophosphoryl-undecaprenol N-acetylglucosamine transferase | UDP-N-acetyl-alpha-D-glucosamine(2-) + Undecaprenyl-diphospho-N-acetylmuramoyl-L-alanyl-D-glutamyl-meso-2,6-diaminopimeloyl-D-alanyl-D-alanine -> H+ + Undecaprenyl-diphospho-N-acetylmuramoyl-(N-acetylglucosamine)-L-ala-D-glu-meso-2,6-diaminopimeloyl-D-ala-D-ala + UDP | cytosol | 2.4.1.227 | B962_RS09625 | -
glutamine synthetase (uaagmda) | ATP + Ammonium + Undecaprenyl-diphospho-N-acetylmuramoyl-(N-acetylglucosamine)-L-ala-D-glu-meso-2,6-diaminopimeloyl-D-ala-D-ala -> ADP + H+ + phosphate + Undecaprenyl-diphospho-N-acetylmuramoyl-(N-acetylglucosamine)-L-alanyl-D-glutaminyl-meso-2,6-diaminopimeloyl-D-alanyl-D-alanine | cytosol | 6.3.1.2 | B962_RS09080 | -
Peptidoglycan subunit synthesis | Peptidoglycan polymer (n-1 subunits) + H+ + Undecaprenyl-diphospho-N-acetylmuramoyl-(N-acetylglucosamine)-L-ala-D-glu-meso-2,6-diaminopimeloyl-D-ala-D-ala -> Peptidoglycan polymer (n subunits) + CO2 + Undecaprenyl diphosphate | cytosol | - | B962_RS09775 or B962_RS11480 | -
undecaprenyl-diphosphatase | H2O + Undecaprenyl diphosphate -> H+ + phosphate + Undecaprenyl phosphate | cytosol | 3.6.1.27 | B962_RS06100 | -
Teichoic acid glucose substituted export | Peptidoglycan polymer (n-1 subunits) + Prenol-45n teichoic acid-glucose substituted <-> glycerol teichoic acid (n=45), linked, glucose substituted + Undecaprenyl phosphate | cytosol | - | (B962_RS12335 or B962_RS05880) and (B962_RS12340 or B962_RS05875) | -
Teichoic acid unsubstituted export | Peptidoglycan polymer (n-1 subunits) + Prenol-45n teichoic acid <-> glycerol teichoic acid (n=45), linked, unsubstituted + Undecaprenyl phosphate | cytosol | - | (B962_RS05875 or B962_RS12340) and (B962_RS05880 or B962_RS12335) | -
Polyglycerol-phosphate alpha-glucosyltransferase | Prenol-45n teichoic acid + 45 UDPglucose <-> 45 H+ + Prenol-45n teichoic acid-glucose substituted + 45 UDP | cytosol | - | B962_RS18285 or B962_RS05525 or B962_RS05520 | -
glucosamine-1-phosphate N-acetyltransferase | Acetyl-CoA + D-Glucosamine 1-phosphate -> N-Acetyl-D-glucosamine 1-phosphate + CoA + H+ | cytosol | 2.3.1.157 | 1224929.3.193_5_4.peg | -
glutamine synthetase (uaaAgld) | ATP + Ammonium + Undecaprenyl-diphospho-N-acetylmuramoyl-(N-acetylglucosamine)-L-alanyl-D-glutamyl-L-lysyl-D-alanyl-D-alanine -> ADP + H+ + phosphate + Undecaprenyl-diphospho-N-acetylmuramoyl-(N-acetylglucosamine)-L-alanyl-D-glutaminyl-L-lysyl-D-alanyl-D-alanine | cytosol | 6.3.1.2 | B962_RS09080 | -
Hexadecanoyl(palmitoyl)-glycerol-3-phosphate O-acyltransferase | Glycerol 3-phosphate + fa6coa,Iso-C16:0 CoA Isohexadecanoyl-CoA <-> 1-hexadecanoyl-sn-glycerol 3-phosphate + CoA | cytosol | - | B962_RS08680 and B962_RS09305 | -
isoheptadecanoyl-UDP-glucosyltransferase (monoglucosyl) | 1,2-Diisoheptadecanoyl-sn-glycerol + UDPglucose <-> H+ + Monoglucosyl-1,2 diisoheptadecanoylglycerol + UDP | cytosol | - | B962_RS07630 | -
isoheptadecanoyl-UDP-glucosyltransferase (diglucosyl) | Monoglucosyl-1,2 diisoheptadecanoylglycerol + UDPglucose <-> Diglucosyl-1,2 diisoheptadecanoylglycerol + H+ + UDP | cytosol | - | B962_RS07630 | -
isoheptadecanoyl-lipoteichoic acid synthesis (n=24), linked, unsubstituted | 24 CDPglycerol + Diglucosyl-1,2 diisoheptadecanoylglycerol <-> 24 CMP + 24 H+ + Isoheptadecanoyllipoteichoic acid (n=24), linked, unsubstituted | cytosol | 2.7.8.12 | - | -
Isoheptadecanoyl-lipoteichoic acid synthesis n=24 linked glucose substituted | Isoheptadecanoyllipoteichoic acid (n=24), linked, unsubstituted + 24 UDPglucose <-> 24 H+ + Isoheptadecanoyllipoteichoic acid (n=24), linked, glucose substituted + 24 UDP | cytosol | - | B962_RS05525 or B962_RS18285 or B962_RS05520 | -
Isoheptadecanoyl-lipoteichoic acid synthesis n=24 unlinked D-alanine substituted | 24 D-alanine + 24 ATP + Isoheptadecanoyllipoteichoic acid (n=24), linked, unsubstituted -> 24 AMP + 24 H2O + Isoheptadecanoyllipoteichoic acid (n=24), linked, D-alanine substituted + 24 Diphosphate | cytosol | - | B962_RS07230 | -
isoheptadecanoyl-lipoteichoic acid synthesis (n=24), linked, N-acetylglucosamine substituted | Isoheptadecanoyllipoteichoic acid (n=24), linked, unsubstituted + 24 UDP-N-acetyl-alpha-D-glucosamine(2-) <-> 24 H+ + Isoheptadecanoyllipoteichoic acid (n=24), linked, N-acetyl-D-glucosamine + 24 UDP | cytosol | 2.7.8.- | B962_RS06415 | -
isopentadecanoyl-UDP-glucosyltransferase (monoglucosyl) | 1,2-Diisopentadecanoyl-sn-glycerol + UDPglucose <-> H+ + Monoglucosyl-1,2 diisopentadecanoylglycerol + UDP | cytosol | - | B962_RS07630 | -
isopentadecanoyl-UDP-glucosyltransferase (diglucosyl) | Monoglucosyl-1,2 diisopentadecanoylglycerol + UDPglucose <-> Diglucosyl-1,2 diisopentadecanoylglycerol + H+ + UDP | cytosol | - | B962_RS07630 | -
isotetradecanoyl-UDP-glucosyltransferase (monoglucosyl) | 1,2-Diisotetradecanoyl-sn-glycerol + UDPglucose <-> H+ + Monoglucosyl-1,2 diisotetradecanoylglycerol + UDP | cytosol | - | B962_RS07630 | -
isotetradecanoyl-UDP-glucosyltransferase (diglucosyl) | Monoglucosyl-1,2 diisotetradecanoylglycerol + UDPglucose <-> Diglucosyl-1,2 diisotetradecanoylglycerol + H+ + UDP | cytosol | - | B962_RS07630 | -
isohexadecanoyl-UDP-glucosyltransferase (monoglucosyl) | 1,2-Diisohexadecanoyl-sn-glycerol + UDPglucose <-> H+ + Monoglucosyl-1,2 diisohexadecanoylglycerol + UDP | cytosol | - | B962_RS07630 | -
isohexadecanoyl-UDP-glucosyltransferase (diglucosyl) | Monoglucosyl-1,2 diisohexadecanoylglycerol + UDPglucose <-> Diglucosyl-1,2 diisohexadecanoylglycerol + H+ + UDP | cytosol | - | B962_RS07630 | -
Myristoyl-UDP-glucosyltransferase monoglucosyl | 1,2-Diacyl-sn-glycerol (ditetradecanoyl, n-C14:0) + UDPglucose <-> H+ + Monoglucosyl-1,2 dimyristoylglycerol + UDP | cytosol | - | B962_RS07630 | -
Myristoyl-UDP-glucosyltransferase diglucosyl | Monoglucosyl-1,2 dimyristoylglycerol + UDPglucose <-> Diglucosyl-1,2 dimyristoylglycerol + H+ + UDP | cytosol | - | B962_RS07630 | -
phosphoglucosamine mutase | D-Glucosamine 1-phosphate <-> D-Glucosamine 6-phosphate | cytosol | 5.4.2.10 | 1224929.3.1878_3.peg or 1224929.3.2205_3.peg | -
Palmitoyl-UDP-glucosyltransferase monoglucosyl | 1,2-Diacyl-sn-glycerol (dihexadecanoyl, n-C16:0) + UDPglucose <-> H+ + Monoglucosyl-1,2 dipalmitoylglycerol + UDP | cytosol | - | B962_RS07630 | -
Palmitoyl-UDP-glucosyltransferase diglucosyl | Monoglucosyl-1,2 dipalmitoylglycerol + UDPglucose <-> Diglucosyl-1,2 dipalmitoylglycerol + H+ + UDP | cytosol | - | B962_RS07630 | -
Stearoyl-glycerol-3-phosphate O-acyltransferase | Glycerol 3-phosphate + Stearoyl-CoA (n-C18:0CoA) -> 1-octadecanoyl-sn-glycerol 3-phosphate + CoA | cytosol | - | B962_RS08680 and B962_RS09305 | -
Stearoyl-UDP-glucosyltransferase monoglucosyl | 1,2-Diacyl-sn-glycerol (dioctadecanoyl, n-C18:0) + UDPglucose -> H+ + Monoglucosyl-1,2 distearoylglycerol + UDP | cytosol | - | B962_RS07630 | -
Stearoyl-UDP-glucosyltransferase diglucosyl | Monoglucosyl-1,2 distearoylglycerol + UDPglucose -> Diglucosyl-1,2 distearoylglycerol + H+ + UDP | cytosol | - | B962_RS07630 | -
stearoyl-lipoteichoic acid synthesis (n=24), linked, unsubstituted | 24 CDPglycerol + Diglucosyl-1,2 distearoylglycerol <-> 24 CMP + 24 H+ + Stearoyllipoteichoic acid (n=24), linked, unsubstituted | cytosol | 2.7.8.12 | - | -
Stearoyl-lipoteichoic acsd synthesis n=24 linked glucose substituted | Stearoyllipoteichoic acid (n=24), linked, unsubstituted + 24 UDPglucose <-> 24 H+ + Stearoyllipoteichoic acid (n=24), linked, glucose substituted + 24 UDP | cytosol | - | B962_RS05520 or B962_RS18285 or B962_RS05525 | -
Stearoyl-lipoteichoic acid synthesis n=24 unlinked D-alanine substituted | 24 D-alanine + 24 ATP + Stearoyllipoteichoic acid (n=24), linked, unsubstituted -> 24 AMP + 24 H2O + 24 Diphosphate + Stearoyllipoteichoic acid (n=24), linked, D-alanine substituted | cytosol | - | B962_RS07230 | -
stearoyl-lipoteichoic acid synthesis (n=24), linked, N-acetylglucosamine substituted | Stearoyllipoteichoic acid (n=24), linked, unsubstituted + 24 UDP-N-acetyl-alpha-D-glucosamine(2-) <-> 24 H+ + Stearoyllipoteichoic acid (n=24), linked, N-acetyl-D-glucosamine + 24 UDP | cytosol | 2.7.8.- | B962_RS06415 | -
Tetradecanoyl-CoA(myristoyl)-glycerol-3-phosphate O-acyltransferase | Glycerol 3-phosphate + Tetradecanoyl-CoA (n-C14:0CoA) <-> 1-tetradecanoyl-sn-glycerol 3-phosphate + CoA | cytosol | - | B962_RS08680 and B962_RS09305 | -
anteisoheptadecanoyl-lipoteichoic acid synthesis (n=24), linked, unsubstituted | 24 CDPglycerol + Diglucosyl-1,2 dianteisoheptadecanoylglycerol <-> Anteisoheptadecanoyllipoteichoic acid (n=24), linked, unsubstituted + 24 CMP + 24 H+ | cytosol | 2.7.8.12 | - | -
Anteisoheptadecanoyl-lipoteichoic acid synthesis n=24 linked glucose substituted | Anteisoheptadecanoyllipoteichoic acid (n=24), linked, unsubstituted + 24 UDPglucose <-> Anteisoheptadecanoyllipoteichoic acid (n=24), linked, glucose substituted + 24 H+ + 24 UDP | cytosol | - | B962_RS05520 or B962_RS05525 or B962_RS18285 | -
Anteisoheptadecanoyl-lipoteichoic acid synthesis n=24 unlinked D-alanine substituted | Anteisoheptadecanoyllipoteichoic acid (n=24), linked, unsubstituted + 24 D-alanine + 24 ATP -> Anteisoheptadecanoyllipoteichoic acid (n=24), linked, D-alanine substituted + 24 AMP + 24 H2O + 24 Diphosphate | cytosol | - | B962_RS07230 | -
anteisoheptadecanoyl-lipoteichoic acid synthesis (n=24), linked, N-acetylglucosamine substituted | Anteisoheptadecanoyllipoteichoic acid (n=24), linked, unsubstituted + 24 UDP-N-acetyl-alpha-D-glucosamine(2-) <-> Anteisoheptadecanoyllipoteichoic acid (n=24), linked, N-acetyl-D-glucosamine + 24 H+ + 24 UDP | cytosol | 2.7.8.- | B962_RS06415 | -
Myristoyl-lipoteichoic acid synthesis n=24 linked glucose substituted | Myristoyllipoteichoic acid (n=24), linked, unsubstituted + 24 UDPglucose <-> 24 H+ + Myristoyllipoteichoic acid (n=24), linked, glucose substituted + 24 UDP | cytosol | - | B962_RS05520 or B962_RS05525 or B962_RS18285 | -
Palmitoyl-lipoteichoic acid synthesis n=24 linked glucose substituted | Palmitoyllipoteichoic acid (n=24), linked, unsubstituted + 24 UDPglucose <-> 24 H+ + Palmitoyllipoteichoic acid (n=24), linked, glucose substituted + 24 UDP | cytosol | - | B962_RS05520 or B962_RS05525 or B962_RS18285 | -
Anteisopentadecanoyl-lipoteichoic acid synthesis n=24 linked glucose substituted | Anteisopentadecanoyllipoteichoic acid (n=24), linked, unsubstituted + 24 UDPglucose <-> Anteisopentadecanoyllipoteichoic acid (n=24), linked, glucose substituted + 24 H+ + 24 UDP | cytosol | - | B962_RS05520 or B962_RS05525 or B962_RS18285 | -
Isotetradecanoyl-lipoteichoic acid synthesis n=24 linked glucose substituted | Isotetradecanoyllipoteichoic acid (n=24), linked, unsubstituted + 24 UDPglucose <-> 24 H+ + Isotetradecanoyllipoteichoic acid (n=24), linked, glucose substituted + 24 UDP | cytosol | - | B962_RS18285 or B962_RS05525 or B962_RS05520 | -
Isopentadecanoyl-lipoteichoic acid synthesis n=24 linked glucose substituted | Isopentadecanoyllipoteichoic acid (n=24), linked, unsubstituted + 24 UDPglucose <-> 24 H+ + Isopentadecanoyllipoteichoic acid (n=24), linked, glucose substituted + 24 UDP | cytosol | - | B962_RS05520 or B962_RS05525 or B962_RS18285 | -
Isohexadecanoyl-lipoteichoic acid synthesis n=24 linked glucose substituted | Isohexadecanoyllipoteichoic acid (n=24), linked, unsubstituted + 24 UDPglucose <-> 24 H+ + Isohexadecanoyllipoteichoic acid (n=24), linked, glucose substituted + 24 UDP | cytosol | - | B962_RS05520 or B962_RS18285 or B962_RS05525 | -
Myristoyl-lipoteichoic acid synthesis n=24 unlinked D-alanine substituted | 24 D-alanine + 24 ATP + Myristoyllipoteichoic acid (n=24), linked, unsubstituted -> 24 AMP + 24 H2O + Myristoyllipoteichoic acid (n=24), linked, D-alanine substituted + 24 Diphosphate | cytosol | - | B962_RS07230 | -
Palmitoyl-lipoteichoic acid synthesis n=24 unlinked D-alanine substituted | 24 D-alanine + 24 ATP + Palmitoyllipoteichoic acid (n=24), linked, unsubstituted -> 24 AMP + 24 H2O + Palmitoyllipoteichoic acid (n=24), linked, D-alanine substituted + 24 Diphosphate | cytosol | - | B962_RS07230 | -
Anteisopentadecanoyl-lipoteichoic acid synthesis n=24 unlinked D-alanine substituted | Anteisopentadecanoyllipoteichoic acid (n=24), linked, unsubstituted + 24 D-alanine + 24 ATP -> Anteisopentadecanoyllipoteichoic acid (n=24), linked, D-alanine substituted + 24 AMP + 24 H2O + 24 Diphosphate | cytosol | - | B962_RS07230 | -
Isotetradecanoyl-lipoteichoic acid synthesis n=24 unlinked D-alanine substituted | 24 D-alanine + 24 ATP + Isotetradecanoyllipoteichoic acid (n=24), linked, unsubstituted -> 24 AMP + 24 H2O + Isotetradecanoyllipoteichoic acid (n=24), linked, D-alanine substituted + 24 Diphosphate | cytosol | - | B962_RS07230 | -
Isopentadecanoyl-lipoteichoic acid synthesis n=24 unlinked D-alanine substituted | 24 D-alanine + 24 ATP + Isopentadecanoyllipoteichoic acid (n=24), linked, unsubstituted -> 24 AMP + 24 H2O + Isopentadecanoyllipoteichoic acid (n=24), linked, D-alanine substituted + 24 Diphosphate | cytosol | - | B962_RS07230 | -
Isohexadecanoyl-lipoteichoic acid synthesis n=24 unlinked D-alanine substituted | 24 D-alanine + 24 ATP + Isohexadecanoyllipoteichoic acid (n=24), linked, unsubstituted -> 24 AMP + 24 H2O + Isohexadecanoyllipoteichoic acid (n=24), linked, D-alanine substituted + 24 Diphosphate | cytosol | - | B962_RS07230 | -
myristoyl-lipoteichoic acid synthesis (n=24), linked, N-acetylglucosamine substituted | Myristoyllipoteichoic acid (n=24), linked, unsubstituted + 24 UDP-N-acetyl-alpha-D-glucosamine(2-) <-> 24 H+ + Myristoyllipoteichoic acid (n=24), linked, N-acetyl-D-glucosamine + 24 UDP | cytosol | 2.7.8.- | B962_RS06415 | -
palmitoyl-lipoteichoic acid synthesis (n=24), linked, N-acetylglucosamine substituted | Palmitoyllipoteichoic acid (n=24), linked, unsubstituted + 24 UDP-N-acetyl-alpha-D-glucosamine(2-) <-> 24 H+ + Palmitoyllipoteichoic acid (n=24), linked, N-acetyl-D-glucosamine + 24 UDP | cytosol | 2.7.8.- | B962_RS06415 | -
anteisopentadecanoyl-lipoteichoic acid synthesis (n=24), linked, N-acetylglucosamine substituted | Anteisopentadecanoyllipoteichoic acid (n=24), linked, unsubstituted + 24 UDP-N-acetyl-alpha-D-glucosamine(2-) <-> Anteisopentadecanoyllipoteichoic acid (n=24), linked, N-acetyl-D-glucosamine + 24 H+ + 24 UDP | cytosol | 2.7.8.- | B962_RS06415 | -
isotetradecanoyl-lipoteichoic acid synthesis (n=24), linked, N-acetylglucosamine substituted | Isotetradecanoyllipoteichoic acid (n=24), linked, unsubstituted + 24 UDP-N-acetyl-alpha-D-glucosamine(2-) <-> 24 H+ + Isotetradecanoyllipoteichoic acid (n=24), linked, N-acetyl-D-glucosamine + 24 UDP | cytosol | 2.7.8.- | B962_RS06415 | -
isopentadecanoyl-lipoteichoic acid synthesis (n=24), linked, N-acetylglucosamine substituted | Isopentadecanoyllipoteichoic acid (n=24), linked, unsubstituted + 24 UDP-N-acetyl-alpha-D-glucosamine(2-) <-> 24 H+ + Isopentadecanoyllipoteichoic acid (n=24), linked, N-acetyl-D-glucosamine + 24 UDP | cytosol | 2.7.8.- | B962_RS06415 | -
isohexadecanoyl-lipoteichoic acid synthesis (n=24), linked, N-acetylglucosamine substituted | Isohexadecanoyllipoteichoic acid (n=24), linked, unsubstituted + 24 UDP-N-acetyl-alpha-D-glucosamine(2-) <-> 24 H+ + Isohexadecanoyllipoteichoic acid (n=24), linked, N-acetyl-D-glucosamine + 24 UDP | cytosol | 2.7.8.- | B962_RS06415 | -
UDP-N-acetylenolpyruvoylglucosamine reductase | H+ + NADPH + UDP-N-acetyl-3-O-(1-carboxyvinyl)-D-glucosamine -> NADP+ + UDP-N-acetylmuramate | cytosol | 1.1.1.158 | B962_RS06370 | -
UDP-N-acetylmuramoyl-L-alanine synthetase | L-alanine + ATP + UDP-N-acetylmuramate -> ADP + H+ + phosphate + UDP-N-acetylmuramoyl-L-alanine | cytosol | 6.3.2.8 | B962_RS11530 | -
UDP-N-acetylmuramoyl-L-alanyl-D-glutamate synthetase | ATP + D-Glutamate + UDP-N-acetylmuramoyl-L-alanine -> ADP + H+ + phosphate + UDP-N-acetylmuramoyl-L-alanyl-D-glutamate | cytosol | 6.3.2.9 | B962_RS08455 | -
UDP-N-acetylmuramoyl-L-alanyl-D-glutamyl-meso-2,6-diaminopimelate synthetase | meso-2,6-Diaminoheptanedioate + ATP + UDP-N-acetylmuramoyl-L-alanyl-D-glutamate -> ADP + H+ + phosphate + UDP-N-acetylmuramoyl-L-alanyl-D-gamma-glutamyl-meso-2,6-diaminopimelate | cytosol | 6.3.2.13 | - | -
UDP-N-acetylmuramoyl-L-alanyl-D-glutamyl-meso-2,6-diaminopimeloyl-D-alanyl-D-alanine synthetase | D-Alanyl-D-alanine + ATP + UDP-N-acetylmuramoyl-L-alanyl-D-gamma-glutamyl-meso-2,6-diaminopimelate -> ADP + H+ + phosphate + UDP-N-acetylmuramoyl-L-alanyl-D-glutamyl-meso-2,6-diaminopimeloyl-D-alanyl-D-alanine | cytosol | 6.3.2.15 | - | -
Undecaprenyl diphosphate synthase | Farnesyl diphosphate + 8 Isopentenyl diphosphate -> 8 Diphosphate + Undecaprenyl diphosphate | cytosol | 2.5.1.31 | B962_RS08840 | -
URFGTT | 2-Octaprenyl-6-methoxy-1,4-benzoquinone + S-Adenosyl-L-methionine -> 2-Octaprenyl-3-methyl-6-methoxy-1,4-benzoquinone + S-Adenosyl-L-homocysteine + H+ | cytosol | 2.1.1.- | 1224929.3.1136_13.peg or 1224929.3.2675_13.peg | -